Lactobacillus parabuchneri strain FAM21838 (Tjmoutinho/Lactobacillus): genome-scale metabolic model of Lentilactobacillus parabuchneri
File 152331.18.xml in the GitHub repository Tjmoutinho/Lactobacillus.

The model has 1100 reactions, 1182 metabolites and 580 genes. Metabolites by compartment: cytosol 1088, extracellular 94.
The model file names no subsystems; reactions are grouped by the subsystem or pathway that their identifiers have in BiGG, VMH, KEGG or MetaCyc, so a group may be only a fragment of its pathway.

Subsystems (reactions, genes):
- Reactions with no subsystem: 278, 203
- Transport: 99, 90
- Exchange and demand reactions: 95, 0
- Purine metabolism: 50, 41
- Pyrimidine metabolism: 38, 37
- Arginine and proline metabolism: 22, 16
- Porphyrin and chlorophyll metabolism: 19, 5
- Glycolysis / Gluconeogenesis: 18, 26
- Glycine, serine and threonine metabolism: 18, 28
- Fatty acid biosynthesis: 18, 4
- Cysteine and methionine metabolism: 15, 13
- Phenylalanine, tyrosine and tryptophan biosynthesis: 15, 15
- Pentose phosphate pathway: 15, 18
- Pentose and glucuronate interconversions: 14, 19
- Galactose metabolism: 14, 10
- Fatty acid elongation: 13, 4
- Alanine, aspartate and glutamate metabolism: 13, 17
- Histidine metabolism: 13, 11
- Pyruvate metabolism: 13, 18
- Amino sugar and nucleotide sugar metabolism: 13, 11
- Pantothenate and CoA biosynthesis: 11, 9
- One carbon pool by folate: 11, 7
- Nicotinate and nicotinamide metabolism: 11, 13
- Terpenoid backbone biosynthesis: 10, 9
- Folate biosynthesis: 9, 6
- Starch and sucrose metabolism: 9, 10
- Glycerophospholipid metabolism: 9, 10
- Ubiquinone and other terpenoid-quinone biosynthesis: 9, 9
- Primary bile acid biosynthesis: 8, 7
- Riboflavin metabolism: 8, 6
- Peptidoglycan biosynthesis: 7, 6
- Propanoate metabolism: 7, 9
- Lysine biosynthesis: 7, 4
- Vitamin B6 metabolism: 7, 6
- Glyoxylate and dicarboxylate metabolism: 7, 5
- Naphthalene degradation: 7, 6
- Thiamine metabolism: 6, 7
- Valine, leucine and isoleucine biosynthesis: 6, 4
- Anthocyanin biosynthesis: 6, 1
- Glutathione metabolism: 5, 6
- Fructose and mannose metabolism: 5, 6
- Valine, leucine and isoleucine degradation: 5, 6
- Ether lipid metabolism: 4, 2
- Phenylalanine metabolism: 4, 7
- Glycerolipid metabolism: 4, 9
- Streptomycin biosynthesis: 4, 5
- Atrazine degradation: 4, 2
- Geraniol degradation: 4, 4
- Retinol metabolism: 4, 6
- Sphingolipid metabolism: 3, 2
- alpha-Linolenic acid metabolism: 3, 3
- Fatty Acid Degradation: 3, 9
- Lysine degradation: 3, 3
- Butanoate metabolism: 3, 2
- superpathway of chorismate metabolism: 3, 1
- Drug metabolism - cytochrome P450: 3, 5
- Tryptophan metabolism: 3, 2
- D-Glutamine and D-glutamate metabolism: 3, 3
- Benzoate degradation: 2, 4
- Limonene and pinene degradation: 2, 1
- Methane metabolism: 2, 3
- beta-Alanine metabolism: 2, 2
- Phosphonate and phosphinate metabolism: 2, 2
- Ascorbate and aldarate metabolism: 2, 2
- Taurine and hypotaurine metabolism: 2, 3
- Inositol phosphate metabolism: 2, 1
- Steroid biosynthesis: 2, 1
- Arachidonic acid metabolism: 2, 1
- Polycyclic aromatic hydrocarbon degradation: 2, 1
- Chloroalkane and chloroalkene degradation: 2, 5
- Carbon fixation in photosynthetic organisms: 2, 3
- D-Alanine metabolism: 2, 2
- Citrate cycle (TCA cycle): 2, 2
- Carotenoid biosynthesis: 2, 2
- Glycosphingolipid biosynthesis - ganglio series: 2, 2
- Zeatin biosynthesis: 2, 1
- Drug metabolism - other enzymes: 2, 2
- Tyrosine metabolism: 2, 7
- glycine betaine biosynthesis IV (from glycine): 2, 0
- S-adenosyl-L-methionine cycle I: 1, 1
- homospermidine biosynthesis: 1, 1
- (aminomethyl)phosphonate degradation: 1, 1
- Tropane, piperidine and pyridine alkaloid biosynthesis: 1, 1
- 2-deoxy-D-glucose 6-phosphate degradation: 1, 1
- pyruvate fermentation to opines: 1, 1
- L-proline biosynthesis II (from arginine): 1, 2
- poly(ribitol phosphate) wall teichoic acid biosynthesis I (B. subtilis): 1, 1
- fructan biosynthesis: 1, 2
- glycerol degradation I: 1, 1
- citrate lyase activation: 1, 1
- Clavulanic acid biosynthesis: 1, 2
- Aminobenzoate degradation: 1, 1
- acetyl-CoA fermentation to butanoate II: 1, 3
- Synthesis and degradation of ketone bodies: 1, 1
- Lipoic acid metabolism: 1, 6
- Flavone and flavonol biosynthesis: 1, 1
- rubber biosynthesis: 1, 1
- Nitrogen metabolism: 1, 1
- sophoraflavanone G biosynthesis: 1, 1
- heterolactic fermentation: 1, 2
- ATP biosynthesis: 1, 4
- Lipopolysaccharide biosynthesis: 1, 1
- superpathway of methylglyoxal degradation: 1, 3
- dibenzothiophene desulfurization: 1, 1
- lactose degradation II: 1, 1
- Toluene degradation: 1, 3
- Cyanoamino acid metabolism: 1, 1
- Metabolism of xenobiotics by cytochrome P450: 1, 5
- L-methionine salvage from L-homocysteine: 1, 1
- L-lysine biosynthesis V: 1, 1
- Sesquiterpenoid and triterpenoid biosynthesis: 1, 1
- Styrene degradation: 1, 1
- C5-Branched dibasic acid metabolism: 1, 1
- sedoheptulose bisphosphate bypass: 1, 2
- pentose phosphate pathway (oxidative branch) I: 1, 1
- superpathway of pentose and pentitol degradation: 1, 2
- L-isoleucine degradation I: 1, 0
- enterobacterial common antigen biosynthesis: 1, 0
- L-leucine degradation I: 1, 0

Biomass reaction GramPositiveBiomass auto biomass: 41.2914 ATP + 0.00793966 NAD + 0.00793966 NADP + 0.00793966 CoA + 0.00793966 FAD + 0.00793966 Pyridoxal phosphate + 0.00793966 S-Adenosyl-L-methionine + 0.261005 L-Glutamate + 0.00793966 Heme + 0.00793966 Mn2+ + 0.409331 Glycine + 0.00793966 Zn2+ + 0.267561 L-Alanine + 0.0424026 GTP + 0.323695 L-Lysine + 0.148326 L-Aspartate + 0.00793966 GSH + 0.00793966 Sulfate + 0.193398 L-Arginine + 0.0261242 CTP + 0.261005 L-Glutamine + 0.216753 L-Serine + 0.00793966 TPP + 0.00793966 Cu2+ + 0.113498 L-Methionine + 0.0282247 UTP + 0.00793966 Ca2+ + 0.0544956 L-Tryptophan + 0.176189 L-Phenylalanine + 41.257 H+ + 0.11104 L-Tyrosine + 0.056954 L-Cysteine + 0.00793966 Tetrahydrofolate + 0.00793966 Cl- + 0.34746 L-Leucine + 0.0151845 dATP + 0.00793966 Putrescine + 0.0819482 L-Histidine + 0.161028 L-Proline + 0.148326 L-Asparagine + 0.00793966 Co2+ + 0.307716 L-Valine + 0.186842 L-Threonine + 0.00793966 Calomide + 0.00793966 10-Formyltetrahydrofolate + 0.00793966 K+ + 0.00793966 Riboflavin + 0.0116907 dGTP + 0.00793966 Mg + 0.00793966 Spermidine + 0.270429 L-Isoleucine + 0.00793966 5-Methyltetrahydrofolate + 0.0116907 dCTP + 0.0151845 TTP + 0.00793966 Siroheme + 0.00180606 Bactoprenyl diphosphate + 0.00793966 Fe2+ + 0.00793966 fe3 + 0.00180606 tcam + 0.00793966 ACP + 0.00793966 2-Demethylmenaquinone 8 + 0.00793966 Menaquinone 8 + 0.00858713 phosphatidylethanolamine dioctadecanoyl + 0.00858713 Phosphatidylglycerol dioctadecanoyl + 0.00793966 Ubiquinone-8 + 0.00180606 Peptidoglycan polymer (n subunits) + 0.00180606 glycerol teichoic acid (n=45), linked, unsubstituted + 0.00180606 glycerol teichoic acid (n=45), linked, D-ala substituted + 0.00180606 glycerol teichoic acid (n=45), linked, glucose substituted + 0.00858713 Diisoheptadecanoylphosphatidylethanolamine + 0.00858713 Dianteisoheptadecanoylphosphatidylethanolamine + 0.00858713 Diisoheptadecanoylphosphatidylglycerol + 0.00858713 Dianteisoheptadecanoylphosphatidylglycerol + 0.00180606 Stearoyllipoteichoic acid (n=24), linked, unsubstituted + 0.00180606 Isoheptadecanoyllipoteichoic acid (n=24), linked, unsubstituted + 0.00180606 Anteisoheptadecanoyllipoteichoic acid (n=24), linked, unsubstituted + 0.00180606 Stearoyllipoteichoic acid (n=24), linked, glucose substituted + 0.00180606 Isoheptadecanoyllipoteichoic acid (n=24), linked, glucose substituted + 0.00180606 Anteisoheptadecanoyllipoteichoic acid (n=24), linked, glucose substituted + 0.00180606 Stearoyllipoteichoic acid (n=24), linked, N-acetyl-D-glucosamine + 0.00180606 Isoheptadecanoyllipoteichoic acid (n=24), linked, N-acetyl-D-glucosamine + 0.00180606 Anteisoheptadecanoyllipoteichoic acid (n=24), linked, N-acetyl-D-glucosamine + 0.00180606 Stearoyllipoteichoic acid (n=24), linked, D-alanine substituted + 0.00180606 Isoheptadecanoyllipoteichoic acid (n=24), linked, D-alanine substituted + 0.00180606 Anteisoheptadecanoyllipoteichoic acid (n=24), linked, D-alanine substituted + 0.00858713 Stearoylcardiolipin (B. subtilis) + 0.00858713 Isoheptadecanoylcardiolipin (B. subtilis) + 0.00858713 Anteisoheptadecanoylcardiolipin (B. subtilis) + Protein biosynthesis + DNA replication + RNA transcription => 45.354 H2O + 41.257 ADP + 41.2491 Phosphate + 0.184897 PPi + 0.00793966 Dimethylbenzimidazole + 0.00793966 Cobinamide + Biomass + 0.00793966 apo-ACP + 0.00722423 Peptidoglycan polymer (n-1 subunits)